One subsystem of Pseudomonas_aeruginosa_PAO1_SEED_model (yw595/SEED), a genome-scale metabolic model of Pseudomonas aeruginosa PAO1: 7 reactions and 9 genes.

1. L-Aspartate-4-semialdehyde hydro-lyase (adding pyruvate and, EC 4.2.1.52
   Pyruvate + L-Aspartate4-semialdehyde -> 2 H2O + H+ + Dihydrodipicolinate  (cytosol)
   Genes: (peg.1011 and peg.224) or (peg.1011 and peg.4187)

2. 2,3,4,5-Tetrahydrodipicolinate:NADP+ oxidoreductase, EC 1.3.1.26
   NADP + tetrahydrodipicolinate <-> NADPH + H+ + Dihydrodipicolinate  (cytosol)
   Genes: peg.4757

3. N-Succinyl-LL-2,6-diaminoheptanedioate amidohydrolase, EC 3.5.1.18
   H2O + N-Succinyl-L-2,6-diaminopimelate <-> Succinate + LL-2,6-Diaminopimelate  (cytosol)
   Genes: peg.1163

4. LL-2,6-Diaminoheptanedioate 2-epimerase, EC 5.1.1.7
   LL-2,6-Diaminopimelate <-> meso-2,6-Diaminopimelate  (cytosol)
   Genes: peg.5275

5. meso-2,6-Diaminoheptanedioate carboxy-lyase, EC 4.1.1.20
   H+ + meso-2,6-Diaminopimelate -> CO2 + L-Lysine  (cytosol)
   Genes: peg.5274

6. Succinyl-CoA:2,3,4,5-tetrahydropyridine-2,6-dicarboxylate, EC 2.3.1.117
   H2O + Succinyl-CoA + tetrahydrodipicolinate <-> CoA + N-Succinyl-L-2-amino-6-oxopimelate  (cytosol)
   Genes: peg.3666

7. N-Succinyl-L-2,6-diaminoheptanedioate:2-ocoglytarate, EC 2.6.1.17
   2-Oxoglutarate + N-Succinyl-L-2,6-diaminopimelate <-> L-Glutamate + N-Succinyl-L-2-amino-6-oxopimelate  (cytosol)
   Genes: peg.3659

Subsystem: Lysine Biosynthesis DAP Pathway